One subsystem of EMBL GEMs Bordetella genomosp 13 AU7206, a genome-scale metabolic model of Bordetella genomosp 13 AU7206: 4 reactions and 7 genes.
The model file names no subsystems; reactions are grouped by the subsystem or pathway that their identifiers have in BiGG, VMH, KEGG or MetaCyc, so a group may be only a fragment of its pathway.

1. Methylglyoxal synthase, EC 4.2.3.3
   Dihydroxyacetone phosphate → Methylglyoxal + Phosphate  (cytosol)
   Genes: WP_086078349.1 (can also be spontaneous)

2. Aldose reductase (methylglyoxal), EC 1.1.1.-
   H+ + Methylglyoxal + NADPH → Acetol + NADP+  (cytosol)
   Genes: WP_086079227.1 or WP_086079520.1 or WP_086080608.1

3. Lactoylglutathione lyase, EC 4.4.1.5
   Reduced glutathione + Methylglyoxal → (R)-S-Lactoylglutathione  (cytosol)
   Genes: WP_086080018.1

4. Hydroxyacylglutathione hydrolase, EC 3.1.2.6
   H2O + (R)-S-Lactoylglutathione → Reduced glutathione + H+ + D-Lactate  (cytosol)
   Genes: WP_086077830.1 or WP_086081213.1

Subsystem: Methylglyoxal Metabolism